Biosynthesis of secondary metabolites - Nostoc sp. ATCC 53789 (part 3 of 3)
KEGG pathway nost01110
Organism: Nostoc sp. ATCC 53789 (Prokaryotes > Bacteria > Cyanobacteriota > Nostoc)
The steps and any description are KEGG's general ones. This genome's genes are matched to them by orthology.

## Further reactions
  L-Proline <=> (S)-1-Pyrroline-5-carboxylate. L-Proline + Quinone <=> (S)-1-Pyrroline-5-carboxylate + Hydroquinone (R01253, EC 1.5.5.2). Catalysed by RHH-type transcriptional regulator, proline utilization regulon repressor / proline dehydrogenase / delta 1-pyrroline-5-carboxylate dehydrogenase: pruA (GJB62_15870).
  ATP + Glycerol <=> ADP + sn-Glycerol 3-phosphate (R00847, EC 2.7.1.30). Catalysed by glycerol kinase: glpK (GJB62_04930).
  Links 1-Acylglycerol and Glycerol. 1-Acylglycerol + H2O <=> Glycerol + Fatty acid (R01351, EC 3.1.1.23). Catalysed by acylglycerol lipase: GJB62_18595.
  Links D-Glyceraldehyde and D-Glycerate. D-Glyceraldehyde + NAD+ + H2O <=> D-Glycerate + NADH + H+ (R01752, EC 1.2.1.3). Catalysed by aldehyde dehydrogenase (NAD+): GJB62_26920.
  Links Triacylglycerol and 1,2-Diacyl-sn-glycerol. Triacylglycerol + H2O <=> 1,2-Diacyl-sn-glycerol + Fatty acid (R02250, EC 3.1.1.3). Catalysed by triacylglycerol lipase: GJB62_26770.
  Phosphatidate <=> CDP-diacylglycerol. CTP + Phosphatidate <=> Diphosphate + CDP-diacylglycerol (R01799, EC 2.7.7.41). Catalysed by phosphatidate cytidylyltransferase: GJB62_12860.
  Phosphatidate <=> 1-Acyl-sn-glycerol 3-phosphate. Phosphatidate + CoA <=> 1-Acyl-sn-glycerol 3-phosphate + Acyl-CoA (R02241, EC 2.3.1.51). Catalysed by 1-acyl-sn-glycerol-3-phosphate acyltransferase: GJB62_00495.
  1,2-Diacyl-sn-glycerol <=> Phosphatidate. ATP + 1,2-Diacyl-sn-glycerol <=> ADP + Phosphatidate (R02240, EC 2.7.1.107). Catalysed by diacylglycerol kinase (ATP): GJB62_27745.
  Links Triacylglycerol and 1,2-Diacyl-sn-glycerol. Triacylglycerol + CoA <=> 1,2-Diacyl-sn-glycerol + Acyl-CoA (R02251, EC 2.3.1.20). Catalysed by diacylglycerol/phytol O-acyltransferase: GJB62_09405, GJB62_30480.
  ADP <=> ATP. ATP + NDP <=> ADP + Nucleoside triphosphate (R00331, EC 2.7.4.6). Catalysed by nucleoside-diphosphate kinase: GJB62_09470.
  L-Glutamate 5-semialdehyde <=> L-Glutamyl 5-phosphate. L-Glutamate 5-semialdehyde + Orthophosphate + NADP+ <=> L-Glutamyl 5-phosphate + NADPH + H+ (R03313, EC 1.2.1.41). Catalysed by glutamate-5-semialdehyde dehydrogenase: GJB62_04000, GJB62_26250.
  N-Acetyl-L-glutamate 5-semialdehyde <=> N-Acetyl-L-glutamate 5-phosphate. N-Acetyl-L-glutamate 5-semialdehyde + Orthophosphate + NADP+ <=> N-Acetyl-L-glutamate 5-phosphate + NADPH + H+ (R03443, EC 1.2.1.38). Catalysed by N-acetyl-gamma-glutamyl-phosphate reductase: argC (GJB62_04920), GJB62_23290.
  N-Methylputrescine <=> 1-Methylpyrrolinium. N-Methylputrescine + Oxygen + H+ <=> 1-Methylpyrrolinium + Hydrogen peroxide + Ammonia (R04027, EC 1.4.3.21). Catalysed by primary-amine oxidase: GJB62_12590.
  L-Ornithine <=> L-Proline. L-Ornithine <=> L-Proline + Ammonia (R00671, EC 4.3.1.12). Catalysed by arginine dihydrolase / ornithine cyclodeaminase: GJB62_25515.
  sn-Glycerol 3-phosphate <=> Glycerone phosphate. sn-Glycerol 3-phosphate + NAD+ <=> Glycerone phosphate + NADH + H+ (R00842, EC 1.1.1.94). Catalysed by glycerol-3-phosphate dehydrogenase (NAD(P)+): GJB62_01160.
  sn-Glycerol 3-phosphate <=> Glycerone phosphate. sn-Glycerol 3-phosphate + NADP+ <=> Glycerone phosphate + NADPH + H+ (R00844, EC 1.1.1.94). Catalysed by glycerol-3-phosphate dehydrogenase (NAD(P)+): GJB62_01160.
  sn-Glycerol 3-phosphate <=> 1-Acyl-sn-glycerol 3-phosphate. Acyl phosphate + sn-Glycerol 3-phosphate <=> 1-Acyl-sn-glycerol 3-phosphate + Orthophosphate (R12241, EC 2.3.1.275). Catalysed by acyl phosphate:glycerol-3-phosphate acyltransferase: plsY (GJB62_18805).
  D-Ribulose 5-phosphate <=> D-Xylulose 5-phosphate (R01529, EC 5.1.3.1). Catalysed by ribulose-phosphate 3-epimerase: GJB62_04815.
  2-Polyprenyl-6-methoxyphenol <=> 2-Polyprenyl-6-methoxy-1,4-benzoquinone. 2-Polyprenyl-6-methoxyphenol + Oxygen <=> 2-Polyprenyl-6-methoxy-1,4-benzoquinone + H2O (R08773, EC 1.14.13.-). Catalysed by 2-octaprenyl-6-methoxyphenol hydroxylase: GJB62_11270.
  D-Fructose 6-phosphate <=> D-Fructose 1,6-bisphosphate. ATP + D-Fructose 6-phosphate <=> ADP + D-Fructose 1,6-bisphosphate (R00756, EC 2.7.1.11). Catalysed by ATP-dependent phosphofructokinase / diphosphate-dependent phosphofructokinase: GJB62_02015, GJB62_02980.
  D-Fructose 1,6-bisphosphate <=> Glycerone phosphate + D-Glyceraldehyde 3-phosphate (R01068, EC 4.1.2.13). Catalysed by fructose-bisphosphate aldolase, class II: fba (GJB62_11645); fructose-bisphosphate aldolase, class I: GJB62_00855.
  D-Glyceraldehyde 3-phosphate <=> Glycerone phosphate (R01015, EC 5.3.1.1). Catalysed by triosephosphate isomerase (TIM): GJB62_18535.
  D-Glyceraldehyde 3-phosphate <=> 3-Phospho-D-glyceroyl phosphate. D-Glyceraldehyde 3-phosphate + Orthophosphate + NAD+ <=> 3-Phospho-D-glyceroyl phosphate + NADH + H+ (R01061, EC 1.2.1.12, 1.2.1.59). Catalysed by glyceraldehyde 3-phosphate dehydrogenase (phosphorylating): gap (GJB62_00140); glyceraldehyde-3-phosphate dehydrogenase (NAD(P)+) (phosphorylating): GJB62_03145.
  D-Glyceraldehyde 3-phosphate <=> 3-Phospho-D-glyceroyl phosphate. D-Glyceraldehyde 3-phosphate + Orthophosphate + NADP+ <=> 3-Phospho-D-glyceroyl phosphate + NADPH + H+ (R01063, EC 1.2.1.59). Catalysed by glyceraldehyde-3-phosphate dehydrogenase (NAD(P)+) (phosphorylating): GJB62_03145.
  D-Glyceraldehyde 3-phosphate + D-Fructose 6-phosphate <=> D-Erythrose 4-phosphate + D-Xylulose 5-phosphate. D-Fructose 6-phosphate + D-Glyceraldehyde 3-phosphate <=> D-Erythrose 4-phosphate + D-Xylulose 5-phosphate (R01067, EC 2.2.1.1). Catalysed by transketolase: tkt (GJB62_21835).
  D-Glyceraldehyde 3-phosphate + Sedoheptulose 7-phosphate <=> D-Xylulose 5-phosphate + D-Ribose 5-phosphate. Sedoheptulose 7-phosphate + D-Glyceraldehyde 3-phosphate <=> D-Ribose 5-phosphate + D-Xylulose 5-phosphate (R01641, EC 2.2.1.1). Catalysed by transketolase: tkt.
  D-Ribose 5-phosphate <=> 5-Phospho-alpha-D-ribose 1-diphosphate. ATP + D-Ribose 5-phosphate <=> AMP + 5-Phospho-alpha-D-ribose 1-diphosphate (R01049, EC 2.7.6.1). Catalysed by ribose-phosphate pyrophosphokinase: GJB62_25170.
  D-Ribose 5-phosphate <=> D-Ribulose 5-phosphate (R01056, EC 5.3.1.6). Catalysed by ribose 5-phosphate isomerase A: rpiA (GJB62_27195); ribose 5-phosphate isomerase B: GJB62_20105.
  D-Glyceraldehyde 3-phosphate + Sedoheptulose 7-phosphate <=> D-Erythrose 4-phosphate + D-Fructose 6-phosphate. Sedoheptulose 7-phosphate + D-Glyceraldehyde 3-phosphate <=> D-Erythrose 4-phosphate + D-Fructose 6-phosphate (R08575, EC 2.2.1.2). Catalysed by transaldolase: GJB62_00130, GJB62_13440, tal (GJB62_20055).
  D-Fructose 6-phosphate <=> D-Fructose 1,6-bisphosphate. D-Fructose 1,6-bisphosphate + H2O <=> D-Fructose 6-phosphate + Orthophosphate (R00762, EC 3.1.3.11). Catalysed by fructose-1,6-bisphosphatase I: GJB62_20060; fructose-1,6-bisphosphatase II / sedoheptulose-1,7-bisphosphatase: glpX (GJB62_18400).
  D-Fructose 6-phosphate <=> D-Fructose 1,6-bisphosphate. Diphosphate + D-Fructose 6-phosphate <=> Orthophosphate + D-Fructose 1,6-bisphosphate (R00764, EC 2.7.1.90). Catalysed by ATP-dependent phosphofructokinase / diphosphate-dependent phosphofructokinase: GJB62_02015, GJB62_02980.
  2-Oxoadipate <=> Glutaryl-CoA. 2-Oxoadipate + CoA + NAD+ <=> Glutaryl-CoA + CO2 + NADH + H+ (R01933, EC 1.2.1.-). Catalysed by dihydrolipoyl dehydrogenase: lpdA; 2-oxoglutarate dehydrogenase E2 component (dihydrolipoamide succinyltransferase): GJB62_11200.
  Indole <=> L-Tryptophan. L-Serine + Indole <=> L-Tryptophan + H2O (R00674, EC 4.2.1.20). Catalysed by tryptophan synthase alpha chain: trpA; tryptophan synthase beta chain: trpB.
  L-Arginine <=> Agmatine. L-Arginine <=> Agmatine + CO2 (R00566, EC 4.1.1.19). Catalysed by arginine decarboxylase: speA (GJB62_09475).
  Agmatine <=> Putrescine. Agmatine + H2O <=> Putrescine + Urea (R01157, EC 3.5.3.11). Catalysed by agmatinase: GJB62_10080.
  Prephenate <=> 3-(4-Hydroxyphenyl)pyruvate. Prephenate + NAD+ <=> 3-(4-Hydroxyphenyl)pyruvate + CO2 + NADH + H+ (R01728, EC 1.3.1.12). Catalysed by prephenate dehydrogenase: tyrA (GJB62_29520).
  Isocitrate <=> Oxalosuccinate. Isocitrate + NADP+ <=> Oxalosuccinate + NADPH + H+ (R01899, EC 1.1.1.42). Catalysed by isocitrate dehydrogenase: GJB62_12175.
  Oxalosuccinate <=> 2-Oxoglutarate. Oxalosuccinate <=> 2-Oxoglutarate + CO2 (R00268, EC 1.1.1.42). Catalysed by isocitrate dehydrogenase: GJB62_12175.
  D-Glucose 1-phosphate <=> alpha-D-Glucose 6-phosphate (R00959, EC 5.4.2.2). Catalysed by phosphoglucomutase: GJB62_10960.
  alpha-D-Glucose 6-phosphate <=> beta-D-Glucose 6-phosphate (R02739, EC 5.3.1.9). Catalysed by glucose-6-phosphate isomerase: GJB62_18440.
  beta-D-Glucose 6-phosphate <=> D-Glucono-1,5-lactone 6-phosphate. beta-D-Glucose 6-phosphate + NADP+ <=> D-Glucono-1,5-lactone 6-phosphate + NADPH + H+ (R02736, EC 1.1.1.363, 1.1.1.49). Catalysed by glucose-6-phosphate 1-dehydrogenase: zwf (GJB62_10965), GJB62_20050.
  D-Glucono-1,5-lactone 6-phosphate <=> 6-Phospho-D-gluconate. D-Glucono-1,5-lactone 6-phosphate + H2O <=> 6-Phospho-D-gluconate (R02035, EC 3.1.1.31). Catalysed by 6-phosphogluconolactonase: pgl (GJB62_16140).
  6-Phospho-D-gluconate <=> D-Ribulose 5-phosphate. 6-Phospho-D-gluconate + NADP+ <=> D-Ribulose 5-phosphate + CO2 + NADPH + H+ (R01528, EC 1.1.1.44). Catalysed by 6-phosphogluconate dehydrogenase: gndA (GJB62_09595).
  6-Phospho-D-gluconate <=> D-Ribulose 5-phosphate. 6-Phospho-D-gluconate + NAD+ <=> D-Ribulose 5-phosphate + CO2 + NADH + H+ (R10221, EC 1.1.1.343). Catalysed by 6-phosphogluconate dehydrogenase: gndA.
  beta-D-Glucose 6-phosphate <=> D-Glucono-1,5-lactone 6-phosphate. beta-D-Glucose 6-phosphate + NAD+ <=> D-Glucono-1,5-lactone 6-phosphate + NADH + H+ (R10907, EC 1.1.1.363). Catalysed by glucose-6-phosphate 1-dehydrogenase: zwf, GJB62_20050.
  alpha-D-Glucose 6-phosphate <=> beta-D-Fructose 6-phosphate (R02740, EC 5.3.1.9). Catalysed by glucose-6-phosphate isomerase: GJB62_18440.
  alpha-D-Glucose 6-phosphate <=> D-Fructose 6-phosphate (R13199, EC 5.3.1.9). Catalysed by glucose-6-phosphate isomerase: GJB62_18440.
  D-Glucose 1-phosphate <=> D-Glucose 6-phosphate (R08639, EC 5.4.2.2). Catalysed by phosphoglucomutase: GJB62_10960.
  D-Glucose 6-phosphate <=> D-Glucose. ATP + D-Glucose <=> ADP + D-Glucose 6-phosphate (R00299, EC 2.7.1.2). Catalysed by glucokinase: GJB62_07765; glucokinase: GJB62_03760, GJB62_06180.
  D-Glucono-1,5-lactone <=> D-Gluconic acid. D-Glucono-1,5-lactone + H2O <=> D-Gluconic acid (R01519, EC 3.1.1.17). Catalysed by gluconolactonase: GJB62_01540.
  D-Gluconic acid <=> 6-Phospho-D-gluconate. ATP + D-Gluconic acid <=> ADP + 6-Phospho-D-gluconate (R01737, EC 2.7.1.12). Catalysed by gluconokinase: GJB62_15700.
  D-Glucose 6-phosphate <=> D-Fructose 6-phosphate (R00771, EC 5.3.1.9). Catalysed by glucose-6-phosphate isomerase: GJB62_18440.
  1D-myo-Inositol 3-phosphate <=> myo-Inositol. 1D-myo-Inositol 3-phosphate + H2O <=> myo-Inositol + Orthophosphate (R01187, EC 3.1.3.25). Catalysed by myo-inositol-1(or 4)-monophosphatase: GJB62_21640, GJB62_29150.
  Starch <=> D-Glucose 1-phosphate. Starch + Orthophosphate <=> Amylose + D-Glucose 1-phosphate (R02111, EC 2.4.1.1). Catalysed by glycogen phosphorylase: glgP (GJB62_10740); 4-alpha-glucanotransferase: malQ (GJB62_12880).
  Starch <=> Maltose + Dextrin. Starch <=> Dextrin + Maltose (R02112, EC 3.2.1.133). Catalysed by cyclomaltodextrinase / maltogenic alpha-amylase / neopullulanase: GJB62_09885.
  Maltodextrin <=> Maltose. Maltodextrin + H2O <=> Maltose (R11262, EC 3.2.1.133). Catalysed by cyclomaltodextrinase / maltogenic alpha-amylase / neopullulanase: GJB62_09885.
  alpha,alpha-Trehalose <=> D-Glucose. alpha,alpha-Trehalose + H2O <=> 2 D-Glucose (R00010, EC 3.2.1.28). Catalysed by alpha,alpha-trehalase: GJB62_08540.
  L-Homoserine <=> O-Succinyl-L-homoserine. Succinyl-CoA + L-Homoserine <=> CoA + O-Succinyl-L-homoserine (R01777, EC 2.3.1.46). Catalysed by homoserine O-acetyltransferase/O-succinyltransferase: metX (GJB62_06925), GJB62_31460.
  Succinate <=> Succinyl-CoA. ATP + Succinate + CoA <=> ADP + Orthophosphate + Succinyl-CoA (R00405, EC 6.2.1.5). Catalysed by succinyl-CoA synthetase alpha subunit: GJB62_22250; succinyl-CoA synthetase beta subunit: GJB62_22260.
  Succinate <=> Fumarate. Quinone + Succinate <=> Hydroquinone + Fumarate (R02164, EC 1.3.5.1). Catalysed by succinate dehydrogenase flavoprotein subunit: GJB62_24060; succinate dehydrogenase iron-sulfur subunit: GJB62_10515; succinate dehydrogenase cytochrome b subunit: GJB62_21850.
  L-Threonine <=> Glycine. L-Threonine <=> Glycine + Acetaldehyde (R00751, EC 4.1.2.48). Catalysed by threonine aldolase: GJB62_25300.
  L-Threonine <=> 2-Oxobutanoate. L-Threonine <=> 2-Oxobutanoate + Ammonia (R00996, EC 4.3.1.19). Catalysed by threonine dehydratase: ilvA.
  (2'S)-Deoxymyxol 2'-alpha-L-fucoside <=> (3R,2'S)-Myxol 2'-alpha-L-fucoside (R07556, EC 1.14.13.-). Catalysed by beta-carotene hydroxylase: GJB62_18720.
  (3R,2'S)-Myxol 2'-alpha-L-fucoside <=> (3S,2'S)-4-Ketomyxol 2'-alpha-L-fucoside. (3R,2'S)-Myxol 2'-alpha-L-fucoside + 2 Reduced acceptor + 2 Oxygen <=> (3S,2'S)-4-Ketomyxol 2'-alpha-L-fucoside + 2 Acceptor + 3 H2O (R07557, EC 1.14.99.64). Catalysed by beta-carotene/zeaxanthin 4-ketolase: GJB62_14440.
  Geranyl diphosphate <=> all-trans-Nonaprenyl diphosphate. Geranyl diphosphate + 7 Isopentenyl diphosphate <=> all-trans-Nonaprenyl diphosphate + 7 Diphosphate (R09250, EC 2.5.1.84). Catalysed by all-trans-nonaprenyl-diphosphate synthase: sds.
  beta-Carotene <=> Echinenone (R12179). Catalysed by beta-carotene ketolase (CrtO type): GJB62_17660.
  Links Echinenone and 3'-Hydroxyechinenone. Echinenone + 2 Reduced ferredoxin + H+ + Oxygen <=> 3'-Hydroxyechinenone + 2 Oxidized ferredoxin + H2O (R07561, EC 1.14.13.-). Catalysed by beta-carotene hydroxylase: GJB62_18720.
  Links 3'-Hydroxyechinenone and Phoenicoxanthin. 3'-Hydroxyechinenone + 2 Reduced acceptor + 2 Oxygen <=> Phoenicoxanthin + 2 Acceptor + 3 H2O (R07566, EC 1.14.99.64). Catalysed by beta-carotene/zeaxanthin 4-ketolase: GJB62_14440.
  Adonixanthin <=> Astaxanthin. Adonixanthin + 2 Reduced acceptor + 2 Oxygen <=> Astaxanthin + 2 Acceptor + 3 H2O (R07573, EC 1.14.99.64). Catalysed by beta-carotene/zeaxanthin 4-ketolase: GJB62_14440.
  3-Hydroxyechinenone <=> Phoenicoxanthin. 3-Hydroxyechinenone + 2 Reduced acceptor + 2 Oxygen <=> Phoenicoxanthin + 2 Acceptor + 3 H2O (R07567, EC 1.14.99.63). Catalysed by beta-carotene/zeaxanthin 4-ketolase: GJB62_14440.
  Echinenone <=> Canthaxanthin (R12180). Catalysed by beta-carotene ketolase (CrtO type): GJB62_17660.
  Zeaxanthin <=> Adonixanthin. Zeaxanthin + 2 Reduced acceptor + 2 Oxygen <=> Adonixanthin + 2 Acceptor + 3 H2O (R07571, EC 1.14.99.64). Catalysed by beta-carotene/zeaxanthin 4-ketolase: GJB62_14440.
  Links beta-Cryptoxanthin and 3'-Hydroxyechinenone. beta-Cryptoxanthin + 2 Reduced acceptor + 2 Oxygen <=> 3'-Hydroxyechinenone + 2 Acceptor + 3 H2O (R07564, EC 1.14.99.63). Catalysed by beta-carotene/zeaxanthin 4-ketolase: GJB62_14440.
  beta-Cryptoxanthin <=> 3-Hydroxyechinenone. beta-Cryptoxanthin + 2 Reduced acceptor + 2 Oxygen <=> 3-Hydroxyechinenone + 2 Acceptor + 3 H2O (R07565, EC 1.14.99.64). Catalysed by beta-carotene/zeaxanthin 4-ketolase: GJB62_14440.
  Penicillin <=> 6-Aminopenicillanate. Penicillin + H2O <=> Carboxylate + 6-Aminopenicillanate (R02170, EC 3.5.1.11). Catalysed by penicillin G amidase: GJB62_26355.
  Penicillin <=> Penicilloic acid. Penicillin + H2O <=> Penicilloic acid (R06363, EC 3.5.2.6). Catalysed by beta-lactamase class A: GJB62_05325, GJB62_16105, GJB62_21830.
  Fe-coproporphyrin III <=> Coproporphyrin III. Fe-coproporphyrin III + 2 H+ <=> Coproporphyrin III + Fe2+ (R11329, EC 4.99.1.9). Catalysed by protoporphyrin/coproporphyrin ferrochelatase: GJB62_16065, GJB62_28210.
  Aminofructose 6-phosphate <=> Iminoerythrose 4-phosphate. Aminofructose 6-phosphate + D-Ribose 5-phosphate <=> Iminoerythrose 4-phosphate + Sedoheptulose 7-phosphate (R06590, EC 2.2.1.1). Catalysed by transketolase: tkt.
  Cadaverine <=> 5-Aminopentanal. Cadaverine + H2O + Oxygen <=> 5-Aminopentanal + Ammonia + Hydrogen peroxide (R06740, EC 1.4.3.21). Catalysed by primary-amine oxidase: GJB62_12590.
  AMP <=> ADP. ATP + AMP <=> 2 ADP (R00127, EC 2.7.4.3). Catalysed by adenylate kinase: GJB62_16150, GJB62_20735.
  IMP <=> 1-(5'-Phosphoribosyl)-5-formamido-4-imidazolecarboxamide. IMP + H2O <=> 1-(5'-Phosphoribosyl)-5-formamido-4-imidazolecarboxamide (R01127, EC 3.5.4.10). Catalysed by phosphoribosylaminoimidazolecarboxamide formyltransferase / IMP cyclohydrolase: purH (GJB62_10625).
  IMP <=> Xanthosine 5'-phosphate. IMP + NAD+ + H2O <=> Xanthosine 5'-phosphate + NADH + H+ (R01130, EC 1.1.1.205). Catalysed by IMP dehydrogenase: GJB62_11615.
  Xanthosine 5'-phosphate <=> Xanthosine. Xanthosine 5'-phosphate + H2O <=> Xanthosine + Orthophosphate (R02719, EC 3.1.3.5). Catalysed by 5'/3'-nucleotidase: surE (GJB62_26410), surE (GJB62_28000).
  L-Asparagine <=> L-Aspartate. L-Asparagine + H2O <=> L-Aspartate + Ammonia (R00485, EC 3.5.1.1). Catalysed by L-asparaginase: GJB62_20950; L-asparaginase / beta-aspartyl-peptidase: GJB62_15065, GJB62_26560.
  Sulfate <=> Adenylyl sulfate. ATP + Sulfate <=> Diphosphate + Adenylyl sulfate (R00529, EC 2.7.7.4). Catalysed by sulfate adenylyltransferase: sat (GJB62_12285), sat (GJB62_35205).
  L-Asparagine <=> L-Aspartate. ATP + L-Aspartate + L-Glutamine + H2O <=> AMP + Diphosphate + L-Asparagine + L-Glutamate (R00578, EC 6.3.5.4). Catalysed by asparagine synthase (glutamine-hydrolysing): GJB62_05645, GJB62_05665, asnB (GJB62_22955), GJB62_31490, asnB (GJB62_35380).
  Ethanol <=> Acetaldehyde. Ethanol + NAD+ <=> Acetaldehyde + NADH + H+ (R00754, EC 1.1.1.1). Catalysed by S-(hydroxymethyl)glutathione dehydrogenase / alcohol dehydrogenase: GJB62_25320.
  5-Phosphoribosylamine <=> 5-Phospho-alpha-D-ribose 1-diphosphate. 5-Phosphoribosylamine + Diphosphate + L-Glutamate <=> L-Glutamine + 5-Phospho-alpha-D-ribose 1-diphosphate + H2O (R01072, EC 2.4.2.14). Catalysed by amidophosphoribosyltransferase: GJB62_26715.
  L-Leucine <=> 4-Methyl-2-oxopentanoate. L-Leucine + H2O + NAD+ <=> 4-Methyl-2-oxopentanoate + Ammonia + NADH + H+ (R01088, EC 1.4.1.9). Catalysed by leucine dehydrogenase: scyB.
  beta-D-Glucose <=> beta-D-Glucose 6-phosphate. ATP + beta-D-Glucose <=> ADP + beta-D-Glucose 6-phosphate (R01600, EC 2.7.1.2). Catalysed by glucokinase: GJB62_07765; glucokinase: GJB62_03760, GJB62_06180.
  beta-D-Glucose <=> beta-D-Glucose 6-phosphate. Polyphosphate + beta-D-Glucose <=> Polyphosphate + beta-D-Glucose 6-phosphate (R02187, EC 2.7.1.63). Catalysed by polyphosphate glucokinase: GJB62_05510.
  Apo-[acyl-carrier protein] <=> Acyl-carrier protein. CoA + Apo-[acyl-carrier protein] <=> Adenosine 3',5'-bisphosphate + Acyl-carrier protein (R01625, EC 2.7.8.7). Catalysed by holo-[acyl-carrier protein] synthase: GJB62_31975.
  alpha-D-Glucose <=> alpha-D-Glucose 6-phosphate. ATP + alpha-D-Glucose <=> ADP + alpha-D-Glucose 6-phosphate (R01786, EC 2.7.1.2). Catalysed by glucokinase: GJB62_07765; glucokinase: GJB62_03760, GJB62_06180.
  alpha-D-Glucose <=> alpha-D-Glucose 6-phosphate. Polyphosphate + alpha-D-Glucose <=> Polyphosphate + alpha-D-Glucose 6-phosphate (R02189, EC 2.7.1.63). Catalysed by polyphosphate glucokinase: GJB62_05510.
  N-Acetylornithine <=> N-Acetyl-L-glutamate 5-semialdehyde. N-Acetylornithine + 2-Oxoglutarate <=> N-Acetyl-L-glutamate 5-semialdehyde + L-Glutamate (R02283, EC 2.6.1.11). Catalysed by acetylornithine/N-succinyldiaminopimelate aminotransferase: GJB62_12715.
  Bilirubin <=> Biliverdin. Bilirubin + NAD+ <=> Biliverdin + NADH + H+ (R02391, EC 1.3.1.24). Catalysed by biliverdin reductase: GJB62_17415.
  Bilirubin <=> Biliverdin. Bilirubin + NADP+ <=> Biliverdin + NADPH + H+ (R02393, EC 1.3.1.24). Catalysed by biliverdin reductase: GJB62_17415.
  5-Phosphoribosylamine <=> 5'-Phosphoribosylglycinamide. ATP + 5-Phosphoribosylamine + Glycine <=> ADP + Orthophosphate + 5'-Phosphoribosylglycinamide (R04144, EC 6.3.4.13). Catalysed by phosphoribosylamine---glycine ligase: purD (GJB62_23140).
  5'-Phosphoribosylglycinamide <=> 5'-Phosphoribosyl-N-formylglycinamide. 10-Formyltetrahydrofolate + 5'-Phosphoribosylglycinamide <=> Tetrahydrofolate + 5'-Phosphoribosyl-N-formylglycinamide (R04325, EC 2.1.2.2). Catalysed by phosphoribosylglycinamide formyltransferase 1: GJB62_28735.
  5'-Phosphoribosyl-N-formylglycinamide <=> 2-(Formamido)-N1-(5'-phosphoribosyl)acetamidine. ATP + 5'-Phosphoribosyl-N-formylglycinamide + L-Glutamine + H2O <=> ADP + Orthophosphate + 2-(Formamido)-N1-(5'-phosphoribosyl)acetamidine + L-Glutamate (R04463, EC 6.3.5.3). Catalysed by phosphoribosylformylglycinamidine synthase subunit PurS: purS (GJB62_29845); phosphoribosylformylglycinamidine synthase subunit PurQ / glutaminase: purQ; phosphoribosylformylglycinamidine synthase subunit PurL: purL (GJB62_26720).
  2-(Formamido)-N1-(5'-phosphoribosyl)acetamidine <=> Aminoimidazole ribotide. ATP + 2-(Formamido)-N1-(5'-phosphoribosyl)acetamidine <=> ADP + Orthophosphate + Aminoimidazole ribotide (R04208, EC 6.3.3.1). Catalysed by phosphoribosylformylglycinamidine cyclo-ligase: GJB62_26140.
  Aminoimidazole ribotide <=> 5-Carboxyamino-1-(5-phospho-D-ribosyl)imidazole. ATP + Aminoimidazole ribotide + HCO3- <=> ADP + Orthophosphate + 5-Carboxyamino-1-(5-phospho-D-ribosyl)imidazole (R07404, EC 6.3.4.18). Catalysed by 5-(carboxyamino)imidazole ribonucleotide synthase: GJB62_19815.
  5-Carboxyamino-1-(5-phospho-D-ribosyl)imidazole <=> 1-(5-Phospho-D-ribosyl)-5-amino-4-imidazolecarboxylate (R07405, EC 5.4.99.18). Catalysed by 5-(carboxyamino)imidazole ribonucleotide mutase: purE (GJB62_15975).
  1-(5-Phospho-D-ribosyl)-5-amino-4-imidazolecarboxylate <=> 1-(5'-Phosphoribosyl)-5-amino-4-(N-succinocarboxamide)-imidazole. ATP + 1-(5-Phospho-D-ribosyl)-5-amino-4-imidazolecarboxylate + L-Aspartate <=> ADP + Orthophosphate + 1-(5'-Phosphoribosyl)-5-amino-4-(N-succinocarboxamide)-imidazole (R04591, EC 6.3.2.6). Catalysed by phosphoribosylaminoimidazole-succinocarboxamide synthase: GJB62_25005.
  1-(5'-Phosphoribosyl)-5-amino-4-(N-succinocarboxamide)-imidazole <=> 1-(5'-Phosphoribosyl)-5-amino-4-imidazolecarboxamide. 1-(5'-Phosphoribosyl)-5-amino-4-(N-succinocarboxamide)-imidazole <=> Fumarate + 1-(5'-Phosphoribosyl)-5-amino-4-imidazolecarboxamide (R04559, EC 4.3.2.2). Catalysed by adenylosuccinate lyase: GJB62_16075.
  1-(5'-Phosphoribosyl)-5-amino-4-imidazolecarboxamide <=> 1-(5'-Phosphoribosyl)-5-formamido-4-imidazolecarboxamide. 10-Formyltetrahydrofolate + 1-(5'-Phosphoribosyl)-5-amino-4-imidazolecarboxamide <=> Tetrahydrofolate + 1-(5'-Phosphoribosyl)-5-formamido-4-imidazolecarboxamide (R04560, EC 2.1.2.3). Catalysed by phosphoribosylaminoimidazolecarboxamide formyltransferase / IMP cyclohydrolase: purH.
  5'-Phosphoribosylglycinamide <=> 5'-Phosphoribosyl-N-formylglycinamide. Formate + ATP + 5'-Phosphoribosylglycinamide <=> ADP + Orthophosphate + 5'-Phosphoribosyl-N-formylglycinamide (R06974, EC 6.3.1.21). Catalysed by phosphoribosylglycinamide formyltransferase 2: purT (GJB62_24355).
  Chlorophyllide <=> Protochlorophyllide. Chlorophyllide + NADP+ <=> Protochlorophyllide + NADPH + H+ (R03845, EC 1.3.1.33). Catalysed by protochlorophyllide reductase: GJB62_24040.
  Chlorophyllide <=> Protochlorophyllide. Chlorophyllide + Oxidized ferredoxin + 2 ADP + 2 Orthophosphate <=> Protochlorophyllide + Reduced ferredoxin + 2 ATP + 2 H2O (R06282, EC 1.3.7.7). Catalysed by light-independent protochlorophyllide reductase subunit L: GJB62_21045; light-independent protochlorophyllide reductase subunit N: GJB62_21055; light-independent protochlorophyllide reductase subunit B: GJB62_12580.
  Chlorophyllide <=> Chlorophyll a. Chlorophyllide + Phytyl diphosphate <=> Chlorophyll a + Diphosphate (R06284, EC 2.5.1.62). Catalysed by chlorophyll/bacteriochlorophyll a synthase: chlG (GJB62_21660).
  Chlorophyllide b <=> Chlorophyll b. Chlorophyllide b + Phytyl diphosphate <=> Chlorophyll b + Diphosphate (R09067, EC 2.5.1.62). Catalysed by chlorophyll/bacteriochlorophyll a synthase: chlG.
  Bacteriochlorophyllide a <=> Geranylgeranyl bacteriochlorophyllide a. Geranylgeranyl diphosphate + Bacteriochlorophyllide a <=> Geranylgeranyl bacteriochlorophyllide a + Diphosphate (R11514, EC 2.5.1.133). Catalysed by chlorophyll/bacteriochlorophyll a synthase: chlG.
  Divinyl chlorophyllide a <=> Divinylprotochlorophyllide. Divinyl chlorophyllide a + NADP+ <=> Divinylprotochlorophyllide + NADPH + H+ (R06286, EC 1.3.1.33). Catalysed by protochlorophyllide reductase: GJB62_24040.
  Diplopterol <=> Squalene. Squalene + H2O <=> Diplopterol (R07323, EC 4.2.1.129). Catalysed by squalene-hopene/tetraprenyl-beta-curcumene cyclase: shc (GJB62_09335).
  Bacteriochlorophyll a <=> Geranylgeranyl bacteriochlorophyllide a. Bacteriochlorophyll a + 3 NADP+ <=> Geranylgeranyl bacteriochlorophyllide a + 3 NADPH + 3 H+ (R11226, EC 1.3.1.111). Catalysed by geranylgeranyl diphosphate/geranylgeranyl-bacteriochlorophyllide a reductase: chlP.
  UDP-glucose <=> D-Glucose 1-phosphate. UTP + D-Glucose 1-phosphate <=> Diphosphate + UDP-glucose (R00289, EC 2.7.7.9). Catalysed by UTP--glucose-1-phosphate uridylyltransferase: GJB62_01030.
  D-Fructose <=> D-Fructose 6-phosphate. ATP + D-Fructose <=> ADP + D-Fructose 6-phosphate (R00760, EC 2.7.1.4). Catalysed by fructokinase: GJB62_19005.
  UDP-glucose <=> Sucrose 6'-phosphate. UDP-glucose + D-Fructose 6-phosphate <=> UDP + Sucrose 6'-phosphate (R00766, EC 2.4.1.14). Catalysed by sucrose-phosphate synthase: GJB62_15025.
  Sucrose 6'-phosphate <=> Sucrose. Sucrose 6'-phosphate + H2O <=> Sucrose + Orthophosphate (R00805, EC 3.1.3.24). Catalysed by sucrose-6-phosphatase: GJB62_01460, GJB62_23575.
  Sucrose <=> D-Fructose. Sucrose + H2O <=> D-Fructose + D-Glucose (R00801, EC 3.2.1.20). Catalysed by alpha-glucosidase: GJB62_22745.
  Sucrose <=> UDP-glucose. UDP-glucose + D-Fructose <=> UDP + Sucrose (R00806, EC 2.4.1.13). Catalysed by sucrose synthase: GJB62_05520, GJB62_12675.
  Links UDP-glucose and UDP-6-sulfoquinovose. UDP-glucose + Sulfite <=> UDP-6-sulfoquinovose + H2O (R05775, EC 3.13.1.1). Catalysed by UDP-sulfoquinovose synthase: GJB62_24985.
  Prephytoene diphosphate <=> all-trans-Phytoene + Diphosphate (R07270, EC 2.5.1.32). Catalysed by 15-cis-phytoene synthase: GJB62_24085.
  Enzyme N6-(dihydrolipoyl)lysine + NAD+ <=> Enzyme N6-(lipoyl)lysine + NADH + H+ (R07618, EC 1.8.1.4). Catalysed by dihydrolipoyl dehydrogenase: lpdA.

## Other genes on the map
  plsX (GJB62_00470): (GenBank) phosphate acyltransferase PlsX [K03621; EC 2.3.1.274]

## Modules complete in this genome
  Lysine biosynthesis, DAP aminotransferase pathway, aspartate => lysine (M00527)
  Tocopherol/tocotorienol biosynthesis, homogentisate + phytyl/geranylgeranyl-PP => tocopherol/tocotorienol (M00112)
  Cysteine biosynthesis, serine => cysteine (M00021)
  Tryptophan biosynthesis, chorismate => tryptophan (M00023)
  C10-C20 isoprenoid biosynthesis, bacteria (M00364)
  Threonine biosynthesis, aspartate => homoserine => threonine (M00018)
  Heme biosynthesis, plants and bacteria, glutamate => heme (M00121)
  C5 isoprenoid biosynthesis, non-mevalonate pathway (M00096)
  Lycopene biosynthesis, geranylgeranyl-PP => lycopene (M00097)
  Trehalose biosynthesis, D-glucose-1P => trehalose (M00565)
  Leucine biosynthesis, 2-oxoisovalerate => 2-oxoisocaproate (M00432)
  dTDP-L-Rha biosynthesis, Glc-1P => dTDP-L-Rha (M00793)
  Phylloquinone biosynthesis, chorismate (+ phytyl-PP) => phylloquinol (M00932)
  Ornithine-ammonia cycle (M00978)
  Zeaxanthin biosynthesis, lycopene => beta-carotene => zeaxanthin (M01045)
